A KEGG organism pathway
Organism: Bordetella pertussis CS (Prokaryotes > Bacteria > Betaproteobacteria > Bordetella)
Projected from a reference pathway through KEGG orthologs, so not all of it need apply to this organism.

[Reactions]
1-Acyl-sn-glycerol 3-phosphate => Phosphatidate. Phosphatidate + CoA <=> 1-Acyl-sn-glycerol 3-phosphate + Acyl-CoA (R02241, EC 2.3.1.51). Catalysed by 1-acyl-sn-glycerol-3-phosphate acyltransferase: BPTD_0035, BPTD_0318.
Glycerol => sn-Glycerol 3-phosphate. ATP + Glycerol <=> ADP + sn-Glycerol 3-phosphate (R00847, EC 2.7.1.30). Catalysed by glycerol kinase: glpK (BPTD_3768).
Acyl phosphate + sn-Glycerol 3-phosphate => 1-Acyl-sn-glycerol 3-phosphate. Acyl phosphate + sn-Glycerol 3-phosphate <=> 1-Acyl-sn-glycerol 3-phosphate + Orthophosphate (R12241, EC 2.3.1.275). Catalysed by acyl phosphate:glycerol-3-phosphate acyltransferase: BPTD_1696.
1,2-Diacyl-sn-glycerol => Phosphatidate. ATP + 1,2-Diacyl-sn-glycerol <=> ADP + Phosphatidate (R02240, EC 2.7.1.107). Catalysed by diacylglycerol kinase (ATP): dgkA (BPTD_3442).
1,2-Diacyl-sn-glycerol => 1,2-Diacyl-3-alpha-D-glucosyl-sn-glycerol. UDP-glucose + 1,2-Diacyl-sn-glycerol <=> UDP + 1,2-Diacyl-3-alpha-D-glucosyl-sn-glycerol (R10850, EC 2.4.1.337). Catalysed by 1,2-diacylglycerol 3-alpha-glucosyltransferase/glucuronosyltransferase: BPTD_3033.
D-Glyceraldehyde <=> D-Glycerate. D-Glyceraldehyde + NAD+ + H2O <=> D-Glycerate + NADH + H+ (R01752, EC 1.2.1.3). Catalysed by aldehyde dehydrogenase (NAD+): BPTD_0468.
D-Glycerate => 2-Phospho-D-glycerate. D-Glycerate + ATP <=> 2-Phospho-D-glycerate + ADP (R08572, EC 2.7.1.165). Catalysed by glycerate 2-kinase: garK (BPTD_3289).
Acyl-[acyl-carrier protein] => Acyl phosphate. Acyl-[acyl-carrier protein] + Orthophosphate <=> Acyl phosphate + Acyl-carrier protein (R12240, EC 2.3.1.274). Catalysed by phosphate acyltransferase: BPTD_2402.

Name of this pathway: Glycerolipid metabolism - Bordetella pertussis CS
KEGG pathway bpc00561
Class: Metabolism > Lipid metabolism
